One subsystem of Capsella_rubella_SEED_model (dengxiao01/model_contorl), a genome-scale metabolic model of Capsella rubella: 21 reactions and 29 genes.
The model file names no subsystems; reactions are grouped by the subsystem or pathway that their identifiers have in BiGG, VMH, KEGG or MetaCyc, so a group may be only a fragment of its pathway.

1. L-Alanine:2-oxoglutarate aminotransferase, EC 2.6.1.2
   2-Oxoglutarate + L-Alanine <=> Pyruvate + L-Glutamate  (mitochondria_0)
   Genes: Carubv10020212m or Carubv10020102m or Carubv10009003m or Carubv10008780m

2. L-Alanine:glyoxylate aminotransferase, EC 2.6.1.44
   L-Alanine + Glyoxalate <=> Pyruvate + Glycine  (mitochondria_0)
   Genes: Carubv10020212m or Carubv10013585m or Carubv10023117m or Carubv10009003m or Carubv10004718m or Carubv10013869m

3. L-Glutamate:ammonia ligase (ADP-forming), EC 6.3.1.2
   ATP + NH3 + L-Glutamate => ADP + Phosphate + L-Glutamine + H+  (mitochondria_0)
   Genes: Carubv10005130m or Carubv10020543m or Carubv10014064m or Carubv10011565m or Carubv10004865m or Carubv10001277m

4. L-Aspartate:2-oxoglutarate aminotransferase, EC 2.6.1.1
   2-Oxoglutarate + L-Aspartate <=> L-Glutamate + Oxaloacetate  (mitochondria_0)
   Genes: Carubv10001103m or Carubv10023263m or Carubv10023120m or Carubv10020394m or Carubv10004783m or Carubv10003310m

5. 1 pyrroline 5 carboxylate dehydrogenase m0, EC 1.5.1.12
   2 H2O + NAD + 1-Pyrroline-5-carboxylate <=> NADH + L-Glutamate + H+  (mitochondria_0)
   Genes: Carubv10026134m

6. L-Alanine:2-oxoglutarate aminotransferase, EC 2.6.1.2
   2-Oxoglutarate + L-Alanine <=> Pyruvate + L-Glutamate  (peroxisome_0)
   Genes: Carubv10020212m or Carubv10020102m or Carubv10009003m or Carubv10008780m

7. L-Alanine:glyoxylate aminotransferase, EC 2.6.1.44
   L-Alanine + Glyoxalate <=> Pyruvate + Glycine  (peroxisome_0)
   Genes: Carubv10020212m or Carubv10013585m or Carubv10023117m or Carubv10009003m or Carubv10004718m or Carubv10013869m

8. L-Aspartate:2-oxoglutarate aminotransferase, EC 2.6.1.1
   2-Oxoglutarate + L-Aspartate <=> L-Glutamate + Oxaloacetate  (peroxisome_0)
   Genes: Carubv10001103m or Carubv10023263m or Carubv10023120m or Carubv10020394m or Carubv10004783m or Carubv10003310m

9. L-Alanine:glyoxylate aminotransferase, EC 2.6.1.44
   L-Alanine + Glyoxalate <=> Pyruvate + Glycine  (stroma_0)
   Genes: Carubv10020212m or Carubv10013585m or Carubv10023117m or Carubv10009003m or Carubv10004718m or Carubv10013869m

10. L-Alanine:2-oxoglutarate aminotransferase, EC 2.6.1.2
   2-Oxoglutarate + L-Alanine <=> Pyruvate + L-Glutamate  (stroma_0)
   Genes: Carubv10020212m or Carubv10020102m or Carubv10009003m or Carubv10008780m

11. L-glutamate:NAD+ oxidoreductase (transaminating), EC 1.4.1.14
   NAD + 2 L-Glutamate <=> NADH + 2-Oxoglutarate + L-Glutamine + H+  (stroma_0)
   Genes: Carubv10025734m

12. L-Aspartate:2-oxoglutarate aminotransferase, EC 2.6.1.1
   2-Oxoglutarate + L-Aspartate <=> L-Glutamate + Oxaloacetate  (stroma_0)
   Genes: Carubv10001103m or Carubv10023263m or Carubv10023120m or Carubv10020394m or Carubv10004783m or Carubv10003310m

13. L-Glutamate:ammonia ligase (ADP-forming), EC 6.3.1.2
   ATP + NH3 + L-Glutamate => ADP + Phosphate + L-Glutamine + H+  (stroma_0)
   Genes: Carubv10005130m or Carubv10020543m or Carubv10014064m or Carubv10011565m or Carubv10004865m or Carubv10001277m

14. L-Citrulline:L-aspartate ligase (AMP-forming), EC 6.3.4.5
   ATP + L-Aspartate + Citrulline => PPi + AMP + 2 H+ + L-Argininosuccinate  (stroma_0)
   Genes: Carubv10004661m

15. 2 Nomega L argininosuccinate arginine lyase fumarate forming d0, EC 4.3.2.1
   L-Argininosuccinate <=> L-Arginine + Fumarate  (stroma_0)
   Genes: Carubv10000724m

16. L-Glutamate:NADP+ oxidoreductase (deaminating), EC 1.4.1.3, 1.4.1.4
   H2O + NADP + L-Glutamate <=> NADPH + NH3 + 2-Oxoglutarate + H+  (cytosol_0)
   Genes: Carubv10010869m

17. L-Alanine:2-oxoglutarate aminotransferase, EC 2.6.1.2
   2-Oxoglutarate + L-Alanine <=> Pyruvate + L-Glutamate  (cytosol_0)
   Genes: Carubv10020212m or Carubv10020102m or Carubv10009003m or Carubv10008780m

18. L-Glutamate:ammonia ligase (ADP-forming), EC 6.3.1.2
   ATP + NH3 + L-Glutamate => ADP + Phosphate + L-Glutamine + H+  (cytosol_0)
   Genes: Carubv10005130m or Carubv10020543m or Carubv10014064m or Carubv10011565m or Carubv10004865m or Carubv10001277m

19. L-Glutamine amidohydrolase, EC 3.5.1.2, 3.5.1.38, 6.3.5.4
   H2O + L-Glutamine => NH3 + L-Glutamate  (cytosol_0)
   Genes: Carubv10012018m

20. L-Aspartate:2-oxoglutarate aminotransferase, EC 2.6.1.1
   2-Oxoglutarate + L-Aspartate <=> L-Glutamate + Oxaloacetate  (cytosol_0)
   Genes: Carubv10001103m or Carubv10023263m or Carubv10023120m or Carubv10020394m or Carubv10004783m or Carubv10003310m

21. L-aspartate:L-glutamine amido-ligase (AMP-forming), EC 6.3.5.4
   H2O + ATP + L-Aspartate + L-Glutamine => PPi + AMP + L-Glutamate + 2 H+ + L-Asparagine  (cytosol_0)
   Genes: Carubv10026039m or Carubv10016913m or Carubv10000487m

Genes: Carubv10025734m, Carubv10010869m, Carubv10005130m, Carubv10020543m, Carubv10014064m, Carubv10011565m, Carubv10004865m, Carubv10001277m, Carubv10012018m, Carubv10020212m, Carubv10020102m, Carubv10009003m, Carubv10008780m, Carubv10001103m, Carubv10023263m, Carubv10023120m, Carubv10020394m, Carubv10004783m, Carubv10003310m, Carubv10013585m, Carubv10023117m, Carubv10004718m, Carubv10013869m, Carubv10026039m, Carubv10016913m, Carubv10000487m, Carubv10000724m, Carubv10004661m, Carubv10026134m

Subsystem: Alanine, aspartate and glutamate metabolism